Lactobacillus plantarum strain I08 (Tjmoutinho/Lactobacillus): Glycine, serine and threonine metabolism
Organism: Lactiplantibacillus plantarum
21 reactions and 29 genes.
The model file names no subsystems; reactions are grouped by the subsystem or pathway that their identifiers have in BiGG, VMH, KEGG or MetaCyc, so a group may be only a fragment of its pathway.

reaction | equation | compartment | EC | gene rule | PMID
ATP:L-aspartate 4-phosphotransferase | ATP + L-Aspartate ⇌ ADP + 4-Phospho-L-aspartate | cytosol | 2.7.2.4 | (1590_._340_._peg_._1520 or 1590_._340_._peg_._2915) or 1590_._340_._peg_._3180 | -
L-Aspartate-4-semialdehyde:NADP+ oxidoreductase (phosphorylating) | NADPH + H+ + 4-Phospho-L-aspartate → NADP + Phosphate + L-Aspartate4-semialdehyde | cytosol | 1.2.1.11 | 1590_._340_._peg_._2698 or 1590_._340_._peg_._2698 | -
L-Homoserine:NAD+ oxidoreductase | NAD + L-Homoserine ⇌ NADH + H+ + L-Aspartate4-semialdehyde | cytosol | 1.1.1.3 | (1590_._340_._peg_._2671 or 1590_._340_._peg_._815) or (1590_._340_._peg_._2671 or 1590_._340_._peg_._815) | -
L-Homoserine:NADP+ oxidoreductase | NADP + L-Homoserine ⇌ NADPH + H+ + L-Aspartate4-semialdehyde | cytosol | 1.1.1.3 | (1590_._340_._peg_._2671 or 1590_._340_._peg_._815) or (1590_._340_._peg_._2671 or 1590_._340_._peg_._815) | -
ATP:(R)-glycerate 3-phosphotransferase | ATP + Glycerate ⇌ ADP + H+ + 3-Phosphoglycerate | cytosol | 2.7.1.31 | 1590_._340_._peg_._1847 | -
3-Phospho-D-glycerate:NAD+ 2-oxidoreductase | NAD + 3-Phosphoglycerate ⇌ NADH + H+ + 3-Phosphonooxypyruvate | cytosol | 1.1.1.95 | 1590_._340_._peg_._1976 or 1590_._340_._peg_._399 | -
3-Phosphoserine:2-oxoglutarate aminotransferase | 2-Oxoglutarate + phosphoserine ⇌ L-Glutamate + 3-Phosphonooxypyruvate | cytosol | 2.6.1.52 | 1590_._340_._peg_._400 | -
D-Glycerate:NADP+ 2-oxidoreductase | NADP + Glycerate ⇌ NADPH + H+ + Hydroxypyruvate | cytosol | 1.1.1.79, 1.1.1.81 | 1590_._340_._peg_._1011 or 1590_._340_._peg_._1011 | -
D-Glycerate:NAD+ 2-oxidoreductase | NAD + Glycerate ⇌ NADH + H+ + Hydroxypyruvate | cytosol | 1.1.1.26, 1.1.1.29, 1.1.1.81 | 1590_._340_._peg_._1011 or 1590_._340_._peg_._1011 or 1590_._340_._peg_._1011 | -
ATP:L-homoserine O-phosphotransferase | ATP + L-Homoserine ⇌ ADP + H+ + O-Phospho-L-homoserine | cytosol | 2.7.1.39 | 1590_._340_._peg_._816 | -
O-phospho-L-homoserine phosphate-lyase (adding water;L-threonine-forming) | H2O + O-Phospho-L-homoserine → Phosphate + L-Threonine | cytosol | 4.2.3.1, 4.2.99.2 | 1590_._340_._peg_._1948 | -
L-Arginine:glycine amidinotransferase | Glycine + L-Arginine ⇌ Ornithine + Glycocyamine | cytosol | 2.1.4.1 | 1590_._340_._peg_._123 or 1590_._340_._peg_._2266 | -
rxn12191 | NADP + Choline ⇌ NADPH + H+ + Betaine aldehyde | cytosol | 1.1.1.-, 1.1.1.1 | 1590_._340_._peg_._1290 or 1590_._340_._peg_._2041 or 1590_._340_._peg_._205 or 1590_._340_._peg_._511 or 1590_._340_._peg_._666 | -
choline dehydrogenase | NAD + Choline ⇌ NADH + H+ + Betaine aldehyde | cytosol | 1.1.1.1 | 1590_._340_._peg_._1290 or 1590_._340_._peg_._2041 or 1590_._340_._peg_._205 or 1590_._340_._peg_._511 or 1590_._340_._peg_._666 | -
L-cystathionine cysteine-lyase (deaminating; 2-oxobutanoate-forming) | H2O + Cystathionine → NH3 + L-Cysteine + 2-Oxobutyrate | cytosol | 4.4.1.1 | 1590_._340_._peg_._444 | -
L-serine hydro-lyase (adding hydrogen sulfide, L-cysteine-forming) | L-Serine + H+ + H2S ⇌ H2O + L-Cysteine | cytosol | 4.2.1.22 | 1590_._340_._peg_._445 | -
D-serine ammonia-lyase | D-Serine → NH3 + Pyruvate | cytosol | 4.3.1.18 | 1590_._340_._peg_._1964 | -
L-serine ammonia-lyase | L-Serine → NH3 + Pyruvate | cytosol | 4.2.1.13, 4.3.1.17, 4.3.1.19 | 1590_._340_._peg_._2194 and 1590_._340_._peg_._2195 | -
5,10-Methylenetetrahydrofolate:glycine hydroxymethyltransferase | H2O + Glycine + 5-10-Methylenetetrahydrofolate ⇌ L-Serine + Tetrahydrofolate | cytosol | 2.1.2.1 | 1590_._340_._peg_._2541 | -
L-serine hydro-lyase [adding 1-C-(indol-3-yl)glycerol 3-phosphate; L-tryptophan and glyceraldehyde-3-phosphate-forming] | L-Serine + Indoleglycerol phosphate → H2O + L-Tryptophan + Glyceraldehyde3-phosphate | cytosol | 4.2.1.20 | 1590_._340_._peg_._659 and 1590_._340_._peg_._660 | -
S-aminomethyldihydrolipoylprotein:(6S)-tetrahydrofolate aminomethyltransferase (ammonia-forming) | Tetrahydrofolate + S-Aminomethyldihydrolipoylprotein → NH3 + 5-10-Methylenetetrahydrofolate + Dihydrolipolprotein | cytosol | 2.1.2.10 | 1590_._340_._peg_._1914 | -

Genes: 1590_._340_._peg_._2194, 1590_._340_._peg_._2195, 1590_._340_._peg_._1520, 1590_._340_._peg_._2915, 1590_._340_._peg_._3180, 1590_._340_._peg_._1847, 1590_._340_._peg_._2541, 1590_._340_._peg_._2671, 1590_._340_._peg_._815, 1590_._340_._peg_._2698, 1590_._340_._peg_._1011, 1590_._340_._peg_._816, 1590_._340_._peg_._123, 1590_._340_._peg_._2266, 1590_._340_._peg_._1290, 1590_._340_._peg_._2041, 1590_._340_._peg_._205, 1590_._340_._peg_._511, 1590_._340_._peg_._666, 1590_._340_._peg_._1948, 1590_._340_._peg_._445, 1590_._340_._peg_._1976, 1590_._340_._peg_._399, 1590_._340_._peg_._1914, 1590_._340_._peg_._444, 1590_._340_._peg_._1964, 1590_._340_._peg_._659, 1590_._340_._peg_._660, 1590_._340_._peg_._400